One subsystem of modelKMX_Glucoseoxidase (edkerk/pcSecYeastSpecies), a genome-scale metabolic model of an organism or community that the file does not name: 21477 reactions and 269 genes (part 37 of 103).
The model file names no subsystems; reactions are grouped by the subsystem or pathway that their identifiers have in BiGG, VMH, KEGG or MetaCyc, so a group may be only a fragment of its pathway.

reaction | equation | compartment | EC | gene rule | PMID
KLMA_60191_ERNG_FLIV_NG_Mns1p_complex ER demanosylation I | 6 H2O[endoplasmic reticulum] + KLMA_60191_M9 [endoplasmic reticulum] => 6 D-mannose [endoplasmic reticulum] + KLMA_60191_M8 [endoplasmic reticulum] | several | - | - | -
KLMA_60191_M8_s_COPII_normal_ERGL1A_sec_Sec12p_Sar1p_Sec23p_Sec24p_Erv29p_Bet1p_Bos1p_complex Pre budding complex forming for soluble proteins | H2O[endoplasmic reticulum] + GTP [endoplasmic reticulum] + KLMA_60191_M8 [endoplasmic reticulum] => H+[endoplasmic reticulum] + GDP [endoplasmic reticulum] + phosphate [endoplasmic reticulum] + KLMA_60191_M8_COP_coated [endoplasmic reticulum] | several | - | - | -
KLMA_60191_M8_COPII_common_ERGLA_Sec12p_Sar1p_Sec23p_Sec24p_Erv29p COPII formation | KLMA_60191_M8_COP_coated [endoplasmic reticulum] => KLMA 60191 M8 COP coated [cytoplasm] | several | - | - | -
KLMA_60191_M8_COPII_common_ERGLA_Ypt1p_Uso1p_bug1p_Bet3p_Bet5p_Trs20p_Trs23p_Trs31p_Trs33p COPII fusion | H2O [cytoplasm] + GTP [cytoplasm] + KLMA 60191 M8 COP coated [cytoplasm] => H+ [cytoplasm] + phosphate [cytoplasm] + GDP [cytoplasm] + KLMA 60191 M8[Golgi] [Golgi] | several | - | - | -
KLMA 60191 M9 ERAD misfold sec Kar2p complex | 22 H2O[endoplasmic reticulum] + 22 ATP [endoplasmic reticulum] + KLMA_60191_M9 [endoplasmic reticulum] => 22 H+[endoplasmic reticulum] + 22 phosphate [endoplasmic reticulum] + 22 ADP [endoplasmic reticulum] + KLMA_60191_M9_misf [endoplasmic reticulum] | several | - | - | -
dummyER_DSB_GPI_the luminal part of the protein is attached to a GPI anchor via a phosphoethanolaminethe luminal part of the protein is attached to a GPI anchor via a phosphoethanolamine_GPIR_complex | 0.0394632 6-O-2-O-((2-aminoethyl)phosphoryl)-alpha-D-mannosyl-(1-2)-{alpha-D-mannosyl-2-O-((2-aminoethyl)phosphoryl)-(1-2)-alpha-D-mannosyl-(1-6)-2-O-((2-aminoethyl)phosphoryl)-alpha-D-mannosyl-(1-4)-alpha-D-glucosaminyl}-O-acyl-1-phosphatidyl-1D-myo-inositol [endoplasmic reticulum] + dummyER_DSB [endoplasmic reticulum] => 0.0394632 H2O[endoplasmic reticulum] + dummyER_DSB_GPI_G1 [endoplasmic reticulum] | several | - | - | -
dummyER_DSB_GPI_removes the acyl chain from the inositol_Bst1p | dummyER_DSB_GPI_G1 [endoplasmic reticulum] => 0.0394632 palmitate [endoplasmic reticulum membrane] + dummyER_DSB_GPI_G2 [endoplasmic reticulum] | several | - | - | -
dummyER_DSB_GPI_removal of the unsaturated acyl chain at the sn-2 position of diacylglycerol to form lyso-GPI_Per1p | 0.0394632 H2O[endoplasmic reticulum] + dummyER_DSB_GPI_G2 [endoplasmic reticulum] => 0.0394632 oleate [endoplasmic reticulum] + dummyER_DSB_GPI_G3 [endoplasmic reticulum] | several | - | - | -
KLMA_60191_M9_ER demanosylation_s_ERAD3A_sec_Mns1p_complex | 6 H2O[endoplasmic reticulum] + KLMA_60191_M9_misf_G1 [endoplasmic reticulum] => 6 D-mannose [endoplasmic reticulum] + KLMA_60191_M9_misf_G2 [endoplasmic reticulum] | several | - | - | -
KLMA_60191_M9_ERNG_FL_NG_Htm1p_Pdi1P complex ER demanosylation | 6 H2O[endoplasmic reticulum] + KLMA_60191_M9_misf_G2 [endoplasmic reticulum] => 6 D-mannose [endoplasmic reticulum] + KLMA_60191_M9_misf_G3 [endoplasmic reticulum] | several | - | - | -
KLMA 60191 M9 cycle accumulation sec acc kar2p complex | 220 H2O[endoplasmic reticulum] + 220 ATP [endoplasmic reticulum] + KLMA_60191_M9_misf2 [endoplasmic reticulum] => 220 H+[endoplasmic reticulum] + 220 phosphate [endoplasmic reticulum] + 220 ADP [endoplasmic reticulum] + KLMA_60191_M9_misfolding_acc [endoplasmic reticulum] | several | - | - | -
KLMA_60272_OG_M1_ERNG_FLI_NG_Cwh41p_complex ER Glycan trimming I | 2 H2O[endoplasmic reticulum] + KLMA_60272_OG_M1_G3M9 [endoplasmic reticulum] => 2 D-glucose[endoplasmic reticulum] + KLMA_60272_OG_M1_G2M9 [endoplasmic reticulum] | several | - | - | -
KLMA_60272_OG_M1_ERNG_FLII_NG_Rot2p_complex ER Glycan trimming II | 2 H2O[endoplasmic reticulum] + KLMA_60272_OG_M1_G2M9 [endoplasmic reticulum] => 2 D-glucose[endoplasmic reticulum] + KLMA_60272_OG_M1_G1M9 [endoplasmic reticulum] | several | - | - | -
KLMA_60272_OG_M1_ERNG_FLIII_NG_Rot2p_complex ER Glycan trimming III | 2 H2O[endoplasmic reticulum] + KLMA_60272_OG_M1_G1M9 [endoplasmic reticulum] => 2 D-glucose[endoplasmic reticulum] + KLMA_60272_OG_M1_M9 [endoplasmic reticulum] | several | - | - | -
KLMA_60272_OG_M1_ERNG_FLIV_NG_Mns1p_complex ER demanosylation I | 2 H2O[endoplasmic reticulum] + KLMA_60272_OG_M1_M9 [endoplasmic reticulum] => 2 D-mannose [endoplasmic reticulum] + KLMA_60272_OG_M1_M8 [endoplasmic reticulum] | several | - | - | -
KLMA_60272_OG_M1_M8_COPII_TransM_ERGL1B_sec_Sec12p_Sar1p_Sec23p_Sec24p_Bet1p_Bos1p_complex Pre budding complex forming for soluble proteins | H2O[endoplasmic reticulum] + GTP [endoplasmic reticulum] + KLMA_60272_OG_M1_M8 [endoplasmic reticulum] => H+[endoplasmic reticulum] + GDP [endoplasmic reticulum] + phosphate [endoplasmic reticulum] + KLMA_60272_OG_M1_M8_COP_coated [endoplasmic reticulum] | several | - | - | -
KLMA_60272_OG_M1_M8_COPII_common_ERGLA_Sec12p_Sar1p_Sec23p_Sec24p_Erv29p COPII formation | KLMA_60272_OG_M1_M8_COP_coated [endoplasmic reticulum] => KLMA 60272 OG M1 M8 COP coated [cytoplasm] | several | - | - | -
KLMA_60272_OG_M1_M8_COPII_common_ERGLA_Ypt1p_Uso1p_bug1p_Bet3p_Bet5p_Trs20p_Trs23p_Trs31p_Trs33p COPII fusion | H2O [cytoplasm] + GTP [cytoplasm] + KLMA 60272 OG M1 M8 COP coated [cytoplasm] => H+ [cytoplasm] + phosphate [cytoplasm] + GDP [cytoplasm] + KLMA 60272 OG M1 M8[Golgi] [Golgi] | several | - | - | -
KLMA 60272 OG M1 M9 ERAD misfold sec Kar2p complex | 18 H2O[endoplasmic reticulum] + 18 ATP [endoplasmic reticulum] + KLMA_60272_OG_M1_M9 [endoplasmic reticulum] => 18 H+[endoplasmic reticulum] + 18 phosphate [endoplasmic reticulum] + 18 ADP [endoplasmic reticulum] + KLMA_60272_OG_M1_M9_misf [endoplasmic reticulum] | several | - | - | -
KLMA_60272_OG_M1_M9_ER demanosylation_s_ERAD3A_sec_Mns1p_complex | 2 H2O[endoplasmic reticulum] + KLMA_60272_OG_M1_M9_misf_G1 [endoplasmic reticulum] => 2 D-mannose [endoplasmic reticulum] + KLMA_60272_OG_M1_M9_misf_G2 [endoplasmic reticulum] | several | - | - | -
KLMA_60272_OG_M1_M9_ERNG_FL_NG_Htm1p_Pdi1P complex ER demanosylation | 2 H2O[endoplasmic reticulum] + KLMA_60272_OG_M1_M9_misf_G2 [endoplasmic reticulum] => 2 D-mannose [endoplasmic reticulum] + KLMA_60272_OG_M1_M9_misf_G3 [endoplasmic reticulum] | several | - | - | -
KLMA 60272 OG M1 M9 cycle accumulation sec acc kar2p complex | 180 H2O[endoplasmic reticulum] + 180 ATP [endoplasmic reticulum] + KLMA_60272_OG_M1_M9_misf2 [endoplasmic reticulum] => 180 H+[endoplasmic reticulum] + 180 phosphate [endoplasmic reticulum] + 180 ADP [endoplasmic reticulum] + KLMA_60272_OG_M1_M9_misfolding_acc [endoplasmic reticulum] | several | - | - | -
KLMA_60296_ERNG_FLI_NG_Cwh41p_complex ER Glycan trimming I | 4 H2O[endoplasmic reticulum] + KLMA_60296_G3M9 [endoplasmic reticulum] => 4 D-glucose[endoplasmic reticulum] + KLMA_60296_G2M9 [endoplasmic reticulum] | several | - | - | -
KLMA_60296_ERNG_FLII_NG_Rot2p_complex ER Glycan trimming II | 4 H2O[endoplasmic reticulum] + KLMA_60296_G2M9 [endoplasmic reticulum] => 4 D-glucose[endoplasmic reticulum] + KLMA_60296_G1M9 [endoplasmic reticulum] | several | - | - | -
KLMA_60296_ERNG_FLIII_NG_Rot2p_complex ER Glycan trimming III | 4 H2O[endoplasmic reticulum] + KLMA_60296_G1M9 [endoplasmic reticulum] => 4 D-glucose[endoplasmic reticulum] + KLMA_60296_M9 [endoplasmic reticulum] | several | - | - | -
KLMA_60296_ERNG_FLIV_NG_Mns1p_complex ER demanosylation I | 4 H2O[endoplasmic reticulum] + KLMA_60296_M9 [endoplasmic reticulum] => 4 D-mannose [endoplasmic reticulum] + KLMA_60296_M8 [endoplasmic reticulum] | several | - | - | -
KLMA_60296_M8_COPII_TransM_ERGL1B_sec_Sec12p_Sar1p_Sec23p_Sec24p_Bet1p_Bos1p_complex Pre budding complex forming for soluble proteins | H2O[endoplasmic reticulum] + GTP [endoplasmic reticulum] + KLMA_60296_M8 [endoplasmic reticulum] => H+[endoplasmic reticulum] + GDP [endoplasmic reticulum] + phosphate [endoplasmic reticulum] + KLMA_60296_M8_COP_coated [endoplasmic reticulum] | several | - | - | -
KLMA_60296_M8_COPII_common_ERGLA_Sec12p_Sar1p_Sec23p_Sec24p_Erv29p COPII formation | KLMA_60296_M8_COP_coated [endoplasmic reticulum] => KLMA 60296 M8 COP coated [cytoplasm] | several | - | - | -
KLMA_60296_M8_COPII_common_ERGLA_Ypt1p_Uso1p_bug1p_Bet3p_Bet5p_Trs20p_Trs23p_Trs31p_Trs33p COPII fusion | H2O [cytoplasm] + GTP [cytoplasm] + KLMA 60296 M8 COP coated [cytoplasm] => H+ [cytoplasm] + phosphate [cytoplasm] + GDP [cytoplasm] + KLMA 60296 M8[Golgi] [Golgi] | several | - | - | -
KLMA 60296 M9 ERAD misfold sec Kar2p complex | 24 H2O[endoplasmic reticulum] + 24 ATP [endoplasmic reticulum] + KLMA_60296_M9 [endoplasmic reticulum] => 24 H+[endoplasmic reticulum] + 24 phosphate [endoplasmic reticulum] + 24 ADP [endoplasmic reticulum] + KLMA_60296_M9_misf [endoplasmic reticulum] | several | - | - | -
KLMA_60296_M9_ER demanosylation_s_ERAD3A_sec_Mns1p_complex | 4 H2O[endoplasmic reticulum] + KLMA_60296_M9_misf_G1 [endoplasmic reticulum] => 4 D-mannose [endoplasmic reticulum] + KLMA_60296_M9_misf_G2 [endoplasmic reticulum] | several | - | - | -
KLMA_60296_M9_ERNG_FL_NG_Htm1p_Pdi1P complex ER demanosylation | 4 H2O[endoplasmic reticulum] + KLMA_60296_M9_misf_G2 [endoplasmic reticulum] => 4 D-mannose [endoplasmic reticulum] + KLMA_60296_M9_misf_G3 [endoplasmic reticulum] | several | - | - | -
KLMA 60296 M9 cycle accumulation sec acc kar2p complex | 240 H2O[endoplasmic reticulum] + 240 ATP [endoplasmic reticulum] + KLMA_60296_M9_misf2 [endoplasmic reticulum] => 240 H+[endoplasmic reticulum] + 240 phosphate [endoplasmic reticulum] + 240 ADP [endoplasmic reticulum] + KLMA_60296_M9_misfolding_acc [endoplasmic reticulum] | several | - | - | -
KLMA 60372 ERAD misfold sec Kar2p complex | 23 H2O[endoplasmic reticulum] + 23 ATP [endoplasmic reticulum] + KLMA_60372 [endoplasmic reticulum] => 23 H+[endoplasmic reticulum] + 23 phosphate [endoplasmic reticulum] + 23 ADP [endoplasmic reticulum] + KLMA_60372_misf [endoplasmic reticulum] | several | - | - | -
KLMA 60372 cycle accumulation sec acc kar2p complex | 230 H2O[endoplasmic reticulum] + 230 ATP [endoplasmic reticulum] + KLMA_60372_misf2 [endoplasmic reticulum] => 230 H+[endoplasmic reticulum] + 230 phosphate [endoplasmic reticulum] + 230 ADP [endoplasmic reticulum] + KLMA_60372_misfolding_acc [endoplasmic reticulum] | several | - | - | -
KLMA_60372_s_COPII_normal_ERGL1A_sec_Sec12p_Sar1p_Sec23p_Sec24p_Erv29p_Bet1p_Bos1p_complex Pre budding complex forming for soluble proteins | H2O[endoplasmic reticulum] + GTP [endoplasmic reticulum] + KLMA_60372 [endoplasmic reticulum] => H+[endoplasmic reticulum] + GDP [endoplasmic reticulum] + phosphate [endoplasmic reticulum] + KLMA_60372_COP_coated [endoplasmic reticulum] | several | - | - | -
KLMA_60372_COPII_common_ERGLA_Sec12p_Sar1p_Sec23p_Sec24p_Erv29p COPII formation | KLMA_60372_COP_coated [endoplasmic reticulum] => KLMA 60372 COP coated [cytoplasm] | several | - | - | -
KLMA_60372_COPII_common_ERGLA_Ypt1p_Uso1p_bug1p_Bet3p_Bet5p_Trs20p_Trs23p_Trs31p_Trs33p COPII fusion | H2O [cytoplasm] + GTP [cytoplasm] + KLMA 60372 COP coated [cytoplasm] => H+ [cytoplasm] + phosphate [cytoplasm] + GDP [cytoplasm] + KLMA_60372[Golgi] [Golgi] | several | - | - | -
KLMA 60380 ERAD misfold sec Kar2p complex | 5 H2O[endoplasmic reticulum] + 5 ATP [endoplasmic reticulum] + KLMA_60380 [endoplasmic reticulum] => 5 H+[endoplasmic reticulum] + 5 phosphate [endoplasmic reticulum] + 5 ADP [endoplasmic reticulum] + KLMA_60380_misf [endoplasmic reticulum] | several | - | - | -
KLMA 60380 cycle accumulation sec acc kar2p complex | 50 H2O[endoplasmic reticulum] + 50 ATP [endoplasmic reticulum] + KLMA_60380_misf2 [endoplasmic reticulum] => 50 H+[endoplasmic reticulum] + 50 phosphate [endoplasmic reticulum] + 50 ADP [endoplasmic reticulum] + KLMA_60380_misfolding_acc [endoplasmic reticulum] | several | - | - | -
KLMA_60380_s_COPII_normal_ERGL1A_sec_Sec12p_Sar1p_Sec23p_Sec24p_Erv29p_Bet1p_Bos1p_complex Pre budding complex forming for soluble proteins | H2O[endoplasmic reticulum] + GTP [endoplasmic reticulum] + KLMA_60380 [endoplasmic reticulum] => H+[endoplasmic reticulum] + GDP [endoplasmic reticulum] + phosphate [endoplasmic reticulum] + KLMA_60380_COP_coated [endoplasmic reticulum] | several | - | - | -
KLMA_60380_COPII_common_ERGLA_Sec12p_Sar1p_Sec23p_Sec24p_Erv29p COPII formation | KLMA_60380_COP_coated [endoplasmic reticulum] => KLMA 60380 COP coated [cytoplasm] | several | - | - | -
KLMA_60380_COPII_common_ERGLA_Ypt1p_Uso1p_bug1p_Bet3p_Bet5p_Trs20p_Trs23p_Trs31p_Trs33p COPII fusion | H2O [cytoplasm] + GTP [cytoplasm] + KLMA 60380 COP coated [cytoplasm] => H+ [cytoplasm] + phosphate [cytoplasm] + GDP [cytoplasm] + KLMA_60380[Golgi] [Golgi] | several | - | - | -
KLMA 60505 ERAD misfold sec Kar2p complex | 5 H2O[endoplasmic reticulum] + 5 ATP [endoplasmic reticulum] + KLMA_60505 [endoplasmic reticulum] => 5 H+[endoplasmic reticulum] + 5 phosphate [endoplasmic reticulum] + 5 ADP [endoplasmic reticulum] + KLMA_60505_misf [endoplasmic reticulum] | several | - | - | -
KLMA 60505 cycle accumulation sec acc kar2p complex | 50 H2O[endoplasmic reticulum] + 50 ATP [endoplasmic reticulum] + KLMA_60505_misf2 [endoplasmic reticulum] => 50 H+[endoplasmic reticulum] + 50 phosphate [endoplasmic reticulum] + 50 ADP [endoplasmic reticulum] + KLMA_60505_misfolding_acc [endoplasmic reticulum] | several | - | - | -
KLMA_60505_s_COPII_normal_ERGL1A_sec_Sec12p_Sar1p_Sec23p_Sec24p_Erv29p_Bet1p_Bos1p_complex Pre budding complex forming for soluble proteins | H2O[endoplasmic reticulum] + GTP [endoplasmic reticulum] + KLMA_60505 [endoplasmic reticulum] => H+[endoplasmic reticulum] + GDP [endoplasmic reticulum] + phosphate [endoplasmic reticulum] + KLMA_60505_COP_coated [endoplasmic reticulum] | several | - | - | -
KLMA_60505_COPII_common_ERGLA_Sec12p_Sar1p_Sec23p_Sec24p_Erv29p COPII formation | KLMA_60505_COP_coated [endoplasmic reticulum] => KLMA 60505 COP coated [cytoplasm] | several | - | - | -
KLMA_60505_COPII_common_ERGLA_Ypt1p_Uso1p_bug1p_Bet3p_Bet5p_Trs20p_Trs23p_Trs31p_Trs33p COPII fusion | H2O [cytoplasm] + GTP [cytoplasm] + KLMA 60505 COP coated [cytoplasm] => H+ [cytoplasm] + phosphate [cytoplasm] + GDP [cytoplasm] + KLMA_60505[Golgi] [Golgi] | several | - | - | -
KLMA 70031 ERAD misfold sec Kar2p complex | 6 H2O[endoplasmic reticulum] + 6 ATP [endoplasmic reticulum] + KLMA_70031 [endoplasmic reticulum] => 6 H+[endoplasmic reticulum] + 6 phosphate [endoplasmic reticulum] + 6 ADP [endoplasmic reticulum] + KLMA_70031_misf [endoplasmic reticulum] | several | - | - | -
KLMA 70031 cycle accumulation sec acc kar2p complex | 60 H2O[endoplasmic reticulum] + 60 ATP [endoplasmic reticulum] + KLMA_70031_misf2 [endoplasmic reticulum] => 60 H+[endoplasmic reticulum] + 60 phosphate [endoplasmic reticulum] + 60 ADP [endoplasmic reticulum] + KLMA_70031_misfolding_acc [endoplasmic reticulum] | several | - | - | -
KLMA_70031_COPII_TransM_ERGL1B_sec_Sec12p_Sar1p_Sec23p_Sec24p_Bet1p_Bos1p_complex Pre budding complex forming for soluble proteins | H2O[endoplasmic reticulum] + GTP [endoplasmic reticulum] + KLMA_70031 [endoplasmic reticulum] => H+[endoplasmic reticulum] + GDP [endoplasmic reticulum] + phosphate [endoplasmic reticulum] + KLMA_70031_COP_coated [endoplasmic reticulum] | several | - | - | -
KLMA_70031_COPII_common_ERGLA_Sec12p_Sar1p_Sec23p_Sec24p_Erv29p COPII formation | KLMA_70031_COP_coated [endoplasmic reticulum] => KLMA 70031 COP coated [cytoplasm] | several | - | - | -
KLMA_70031_COPII_common_ERGLA_Ypt1p_Uso1p_bug1p_Bet3p_Bet5p_Trs20p_Trs23p_Trs31p_Trs33p COPII fusion | H2O [cytoplasm] + GTP [cytoplasm] + KLMA 70031 COP coated [cytoplasm] => H+ [cytoplasm] + phosphate [cytoplasm] + GDP [cytoplasm] + KLMA_70031[Golgi] [Golgi] | several | - | - | -
KLMA_70049_ERNG_FLI_NG_Cwh41p_complex ER Glycan trimming I | H2O[endoplasmic reticulum] + KLMA_70049_G3M9 [endoplasmic reticulum] => D-glucose[endoplasmic reticulum] + KLMA_70049_G2M9 [endoplasmic reticulum] | several | - | - | -
KLMA_70049_ERNG_FLII_NG_Rot2p_complex ER Glycan trimming II | H2O[endoplasmic reticulum] + KLMA_70049_G2M9 [endoplasmic reticulum] => D-glucose[endoplasmic reticulum] + KLMA_70049_G1M9 [endoplasmic reticulum] | several | - | - | -
KLMA_70049_ERNG_FLIII_NG_Rot2p_complex ER Glycan trimming III | H2O[endoplasmic reticulum] + KLMA_70049_G1M9 [endoplasmic reticulum] => D-glucose[endoplasmic reticulum] + KLMA_70049_M9 [endoplasmic reticulum] | several | - | - | -
KLMA_70049_ERNG_FLIV_NG_Mns1p_complex ER demanosylation I | H2O[endoplasmic reticulum] + KLMA_70049_M9 [endoplasmic reticulum] => D-mannose [endoplasmic reticulum] + KLMA_70049_M8 [endoplasmic reticulum] | several | - | - | -
KLMA_70049_M8_COPII_TransM_ERGL1B_sec_Sec12p_Sar1p_Sec23p_Sec24p_Bet1p_Bos1p_complex Pre budding complex forming for soluble proteins | H2O[endoplasmic reticulum] + GTP [endoplasmic reticulum] + KLMA_70049_M8 [endoplasmic reticulum] => H+[endoplasmic reticulum] + GDP [endoplasmic reticulum] + phosphate [endoplasmic reticulum] + KLMA_70049_M8_COP_coated [endoplasmic reticulum] | several | - | - | -
KLMA_70049_M8_COPII_common_ERGLA_Sec12p_Sar1p_Sec23p_Sec24p_Erv29p COPII formation | KLMA_70049_M8_COP_coated [endoplasmic reticulum] => KLMA 70049 M8 COP coated [cytoplasm] | several | - | - | -
KLMA_70049_M8_COPII_common_ERGLA_Ypt1p_Uso1p_bug1p_Bet3p_Bet5p_Trs20p_Trs23p_Trs31p_Trs33p COPII fusion | H2O [cytoplasm] + GTP [cytoplasm] + KLMA 70049 M8 COP coated [cytoplasm] => H+ [cytoplasm] + phosphate [cytoplasm] + GDP [cytoplasm] + KLMA 70049 M8[Golgi] [Golgi] | several | - | - | -
KLMA 70049 M9 ERAD misfold sec Kar2p complex | 5 H2O[endoplasmic reticulum] + 5 ATP [endoplasmic reticulum] + KLMA_70049_M9 [endoplasmic reticulum] => 5 H+[endoplasmic reticulum] + 5 phosphate [endoplasmic reticulum] + 5 ADP [endoplasmic reticulum] + KLMA_70049_M9_misf [endoplasmic reticulum] | several | - | - | -
KLMA_70049_M9_ER demanosylation_s_ERAD3A_sec_Mns1p_complex | H2O[endoplasmic reticulum] + KLMA_70049_M9_misf_G1 [endoplasmic reticulum] => D-mannose [endoplasmic reticulum] + KLMA_70049_M9_misf_G2 [endoplasmic reticulum] | several | - | - | -
KLMA_70049_M9_ERNG_FL_NG_Htm1p_Pdi1P complex ER demanosylation | H2O[endoplasmic reticulum] + KLMA_70049_M9_misf_G2 [endoplasmic reticulum] => D-mannose [endoplasmic reticulum] + KLMA_70049_M9_misf_G3 [endoplasmic reticulum] | several | - | - | -
KLMA 70049 M9 cycle accumulation sec acc kar2p complex | 50 H2O[endoplasmic reticulum] + 50 ATP [endoplasmic reticulum] + KLMA_70049_M9_misf2 [endoplasmic reticulum] => 50 H+[endoplasmic reticulum] + 50 phosphate [endoplasmic reticulum] + 50 ADP [endoplasmic reticulum] + KLMA_70049_M9_misfolding_acc [endoplasmic reticulum] | several | - | - | -
KLMA 70091 ERAD misfold sec Kar2p complex | 5 H2O[endoplasmic reticulum] + 5 ATP [endoplasmic reticulum] + KLMA_70091 [endoplasmic reticulum] => 5 H+[endoplasmic reticulum] + 5 phosphate [endoplasmic reticulum] + 5 ADP [endoplasmic reticulum] + KLMA_70091_misf [endoplasmic reticulum] | several | - | - | -
KLMA 70091 cycle accumulation sec acc kar2p complex | 50 H2O[endoplasmic reticulum] + 50 ATP [endoplasmic reticulum] + KLMA_70091_misf2 [endoplasmic reticulum] => 50 H+[endoplasmic reticulum] + 50 phosphate [endoplasmic reticulum] + 50 ADP [endoplasmic reticulum] + KLMA_70091_misfolding_acc [endoplasmic reticulum] | several | - | - | -
KLMA_70091_COPII_TransM_ERGL1B_sec_Sec12p_Sar1p_Sec23p_Sec24p_Bet1p_Bos1p_complex Pre budding complex forming for soluble proteins | H2O[endoplasmic reticulum] + GTP [endoplasmic reticulum] + KLMA_70091 [endoplasmic reticulum] => H+[endoplasmic reticulum] + GDP [endoplasmic reticulum] + phosphate [endoplasmic reticulum] + KLMA_70091_COP_coated [endoplasmic reticulum] | several | - | - | -
KLMA_70091_COPII_common_ERGLA_Sec12p_Sar1p_Sec23p_Sec24p_Erv29p COPII formation | KLMA_70091_COP_coated [endoplasmic reticulum] => KLMA 70091 COP coated [cytoplasm] | several | - | - | -
KLMA_70091_COPII_common_ERGLA_Ypt1p_Uso1p_bug1p_Bet3p_Bet5p_Trs20p_Trs23p_Trs31p_Trs33p COPII fusion | H2O [cytoplasm] + GTP [cytoplasm] + KLMA 70091 COP coated [cytoplasm] => H+ [cytoplasm] + phosphate [cytoplasm] + GDP [cytoplasm] + KLMA_70091[Golgi] [Golgi] | several | - | - | -
KLMA 70106 ERAD misfold sec Kar2p complex | 7 H2O[endoplasmic reticulum] + 7 ATP [endoplasmic reticulum] + KLMA_70106 [endoplasmic reticulum] => 7 H+[endoplasmic reticulum] + 7 phosphate [endoplasmic reticulum] + 7 ADP [endoplasmic reticulum] + KLMA_70106_misf [endoplasmic reticulum] | several | - | - | -
KLMA 70106 cycle accumulation sec acc kar2p complex | 70 H2O[endoplasmic reticulum] + 70 ATP [endoplasmic reticulum] + KLMA_70106_misf2 [endoplasmic reticulum] => 70 H+[endoplasmic reticulum] + 70 phosphate [endoplasmic reticulum] + 70 ADP [endoplasmic reticulum] + KLMA_70106_misfolding_acc [endoplasmic reticulum] | several | - | - | -
KLMA_70106_s_COPII_normal_ERGL1A_sec_Sec12p_Sar1p_Sec23p_Sec24p_Erv29p_Bet1p_Bos1p_complex Pre budding complex forming for soluble proteins | H2O[endoplasmic reticulum] + GTP [endoplasmic reticulum] + KLMA_70106 [endoplasmic reticulum] => H+[endoplasmic reticulum] + GDP [endoplasmic reticulum] + phosphate [endoplasmic reticulum] + KLMA_70106_COP_coated [endoplasmic reticulum] | several | - | - | -
KLMA_70106_COPII_common_ERGLA_Sec12p_Sar1p_Sec23p_Sec24p_Erv29p COPII formation | KLMA_70106_COP_coated [endoplasmic reticulum] => KLMA 70106 COP coated [cytoplasm] | several | - | - | -
KLMA_70106_COPII_common_ERGLA_Ypt1p_Uso1p_bug1p_Bet3p_Bet5p_Trs20p_Trs23p_Trs31p_Trs33p COPII fusion | H2O [cytoplasm] + GTP [cytoplasm] + KLMA 70106 COP coated [cytoplasm] => H+ [cytoplasm] + phosphate [cytoplasm] + GDP [cytoplasm] + KLMA_70106[Golgi] [Golgi] | several | - | - | -
KLMA_70117_DSB_PDI_BIP_NEFS_complex Formation of folding complex with Kar2ATP and disulfide bond formation | 5 H2O[endoplasmic reticulum] + 5 ATP [endoplasmic reticulum] + KLMA_70117 [endoplasmic reticulum] => 5 H+[endoplasmic reticulum] + 5 phosphate [endoplasmic reticulum] + 5 ADP [endoplasmic reticulum] + KLMA_70117_Kar2ATPcplx [endoplasmic reticulum] | several | - | - | -
GDP-alpha-D-mannose transport | GDP-alpha-D-mannose [cytoplasm] <=> GDP-alpha-D-mannose[Golgi] [Golgi] | several | - | - | -
GTP transporting[c] [er] | ADP [cytoplasm] <=> ADP [endoplasmic reticulum] | several | - | - | -
r_0001_1_complex_formation | KLMA 30105 folding [mitochondrion] => r 0001 1 complex [cytoplasm] | several | - | - | -
r_0001_2_complex_formation | KLMA 30148 folding [mitochondrion] => r 0001 2 complex [cytoplasm] | several | - | - | -
r_0002_complex_formation | KLMA 20278 folding [mitochondrion] + KLMA 20172 folding [mitochondrion] => r 0002 complex [cytoplasm] | several | - | - | -
r_0007_1_complex_formation | KLMA 20673 folding [nucleus] => r 0007 1 complex [cytoplasm] | several | - | - | -
r_0007_2_complex_formation | KLMA 50012 folding [mitochondrion] => r 0007 2 complex [cytoplasm] | several | - | - | -
r_0007_3_complex_formation | KLMA 40404 folding [mitochondrion] => r 0007 3 complex [cytoplasm] | several | - | - | -
r_0008_1_complex_formation | KLMA 20673 folding [nucleus] => r 0008 1 complex [cytoplasm] | several | - | - | -
r_0008_2_complex_formation | KLMA 50012 folding [mitochondrion] => r 0008 2 complex [cytoplasm] | several | - | - | -
r_0008_3_complex_formation | KLMA 40404 folding [mitochondrion] => r 0008 3 complex [cytoplasm] | several | - | - | -
r_0009_1_complex_formation | KLMA 20673 folding [nucleus] => r 0009 1 complex [cytoplasm] | several | - | - | -
r_0009_2_complex_formation | KLMA 50012 folding [mitochondrion] => r 0009 2 complex [cytoplasm] | several | - | - | -
r_0009_3_complex_formation | KLMA 40404 folding [mitochondrion] => r 0009 3 complex [cytoplasm] | several | - | - | -
r_0010_1_complex_formation | KLMA 20673 folding [nucleus] => r 0010 1 complex [cytoplasm] | several | - | - | -
r_0010_2_complex_formation | KLMA 50012 folding [mitochondrion] => r 0010 2 complex [cytoplasm] | several | - | - | -
r_0010_3_complex_formation | KLMA 40404 folding [mitochondrion] => r 0010 3 complex [cytoplasm] | several | - | - | -
r_0011_4_complex_formation | KLMA 20158 folding [mitochondrion] => r 0011 4 complex [cytoplasm] | several | - | - | -
r_0012_4_complex_formation | KLMA 20158 folding [mitochondrion] => r 0012 4 complex [cytoplasm] | several | - | - | -
r_0013_4_complex_formation | KLMA 20158 folding [mitochondrion] => r 0013 4 complex [cytoplasm] | several | - | - | -
r_0013_5_complex_formation | KLMA 20005 folding [mitochondrion] => r 0013 5 complex [cytoplasm] | several | - | - | -
r_0013_7_complex_formation | KLMA 40624 folding [mitochondrion] => r 0013 7 complex [cytoplasm] | several | - | - | -
r_0014_4_complex_formation | KLMA 20158 folding [mitochondrion] => r 0014 4 complex [cytoplasm] | several | - | - | -
r_0014_5_complex_formation | KLMA 20005 folding [mitochondrion] => r 0014 5 complex [cytoplasm] | several | - | - | -
r_0014_7_complex_formation | KLMA 40624 folding [mitochondrion] => r 0014 7 complex [cytoplasm] | several | - | - | -
r_0028_fwd_complex_formation | KLMA 60529 folding [mitochondrion] => r 0028 fwd complex [cytoplasm] | several | - | - | -
r_0028_rvs_complex_formation | KLMA 60529 folding [mitochondrion] => r 0028 rvs complex [cytoplasm] | several | - | - | -
r_0031_complex_formation | KLMA 20278 folding [mitochondrion] + KLMA 20172 folding [mitochondrion] => r 0031 complex [cytoplasm] | several | - | - | -
r_0035_1_complex_formation | KLMA 40470 folding [mitochondrion] => r 0035 1 complex [cytoplasm] | several | - | - | -
r_0036_1_complex_formation | KLMA 40470 folding [mitochondrion] => r 0036 1 complex [cytoplasm] | several | - | - | -
r_0037_1_fwd_complex_formation | KLMA 60167 folding [mitochondrion] => r 0037 1 fwd complex [cytoplasm] | several | - | - | -
r_0037_1_rvs_complex_formation | KLMA 60167 folding [mitochondrion] => r 0037 1 rvs complex [cytoplasm] | several | - | - | -
r_0038_1_fwd_complex_formation | KLMA 60167 folding [mitochondrion] => r 0038 1 fwd complex [cytoplasm] | several | - | - | -
r_0038_1_rvs_complex_formation | KLMA 60167 folding [mitochondrion] => r 0038 1 rvs complex [cytoplasm] | several | - | - | -
r_0040_1_complex_formation | KLMA 20105 folding [mitochondrion] => r 0040 1 complex [cytoplasm] | several | - | - | -
r_0040_2_complex_formation | KLMA 70444 folding [mitochondrion] => r 0040 2 complex [cytoplasm] | several | - | - | -
r_0041_1_complex_formation | KLMA 20105 folding [mitochondrion] => r 0041 1 complex [cytoplasm] | several | - | - | -
r_0041_2_complex_formation | KLMA 70444 folding [mitochondrion] => r 0041 2 complex [cytoplasm] | several | - | - | -
r_0042_complex_formation | KLMA 10336 folding [mitochondrion] + KLMA 20568 folding [mitochondrion] => r 0042 complex [cytoplasm] | several | - | - | -
r_0043_complex_formation | KLMA 10336 folding [mitochondrion] + KLMA 20568 folding [mitochondrion] => r 0043 complex [cytoplasm] | several | - | - | -
r_0044_complex_formation | KLMA 60541 folding [mitochondrion] => r 0044 complex [cytoplasm] | several | - | - | -
r_0045_1_complex_formation | KLMA 80139 folding [mitochondrion] => r 0045 1 complex [cytoplasm] | several | - | - | -
r_0045_2_complex_formation | KLMA 20575 folding [mitochondrion] => r 0045 2 complex [cytoplasm] | several | - | - | -
r_0046_fwd_complex_formation | KLMA 10336 folding [mitochondrion] + KLMA 20568 folding [mitochondrion] => r 0046 fwd complex [cytoplasm] | several | - | - | -
r_0046_rvs_complex_formation | KLMA 10336 folding [mitochondrion] + KLMA 20568 folding [mitochondrion] => r 0046 rvs complex [cytoplasm] | several | - | - | -
r_0047_fwd_complex_formation | KLMA 80028 folding [mitochondrion] => r 0047 fwd complex [cytoplasm] | several | - | - | -
r_0047_rvs_complex_formation | KLMA 80028 folding [mitochondrion] => r 0047 rvs complex [cytoplasm] | several | - | - | -
r_0048_1_fwd_complex_formation | KLMA 10153 folding [mitochondrion] => r 0048 1 fwd complex [cytoplasm] | several | - | - | -
r_0048_1_rvs_complex_formation | KLMA 10153 folding [mitochondrion] => r 0048 1 rvs complex [cytoplasm] | several | - | - | -
r_0048_2_fwd_complex_formation | KLMA 30312 folding [mitochondrion] => r 0048 2 fwd complex [cytoplasm] | several | - | - | -
r_0048_2_rvs_complex_formation | KLMA 30312 folding [mitochondrion] => r 0048 2 rvs complex [cytoplasm] | several | - | - | -
r_0049_1_complex_formation | KLMA 40470 folding [mitochondrion] => r 0049 1 complex [cytoplasm] | several | - | - | -
r_0050_1_complex_formation | KLMA 40470 folding [mitochondrion] => r 0050 1 complex [cytoplasm] | several | - | - | -
r_0051_1_fwd_complex_formation | KLMA 10153 folding [mitochondrion] => r 0051 1 fwd complex [cytoplasm] | several | - | - | -
r_0051_1_rvs_complex_formation | KLMA 10153 folding [mitochondrion] => r 0051 1 rvs complex [cytoplasm] | several | - | - | -
r_0051_2_fwd_complex_formation | KLMA 30312 folding [mitochondrion] => r 0051 2 fwd complex [cytoplasm] | several | - | - | -
r_0051_2_rvs_complex_formation | KLMA 30312 folding [mitochondrion] => r 0051 2 rvs complex [cytoplasm] | several | - | - | -
r_0054_complex_formation | KLMA 50493 folding [mitochondrion] => r 0054 complex [cytoplasm] | several | - | - | -
r_0055_complex_formation | KLMA 60541 folding [mitochondrion] => r 0055 complex [cytoplasm] | several | - | - | -
r_0059_fwd_complex_formation | KLMA 80221 folding [mitochondrion] => r 0059 fwd complex [cytoplasm] | several | - | - | -
r_0059_rvs_complex_formation | KLMA 80221 folding [mitochondrion] => r 0059 rvs complex [cytoplasm] | several | - | - | -
r_0070_1_fwd_complex_formation | KLMA 20673 folding [nucleus] => r 0070 1 fwd complex [cytoplasm] | several | - | - | -
r_0070_1_rvs_complex_formation | KLMA 20673 folding [nucleus] => r 0070 1 rvs complex [cytoplasm] | several | - | - | -
r_0070_2_fwd_complex_formation | KLMA 50012 folding [mitochondrion] => r 0070 2 fwd complex [cytoplasm] | several | - | - | -
r_0070_2_rvs_complex_formation | KLMA 50012 folding [mitochondrion] => r 0070 2 rvs complex [cytoplasm] | several | - | - | -
r_0070_3_fwd_complex_formation | KLMA 40404 folding [mitochondrion] => r 0070 3 fwd complex [cytoplasm] | several | - | - | -
r_0070_3_rvs_complex_formation | KLMA 40404 folding [mitochondrion] => r 0070 3 rvs complex [cytoplasm] | several | - | - | -
r_0090_1_fwd_complex_formation | KLMA_10707_folding [endoplasmic reticulum] => r 0090 1 fwd complex [cytoplasm] | several | - | - | -
r_0090_1_rvs_complex_formation | KLMA_10707_folding [endoplasmic reticulum] => r 0090 1 rvs complex [cytoplasm] | several | - | - | -
r_0090_2_fwd_complex_formation | KLMA_80049_folding [endoplasmic reticulum] => r 0090 2 fwd complex [cytoplasm] | several | - | - | -
r_0090_2_rvs_complex_formation | KLMA_80049_folding [endoplasmic reticulum] => r 0090 2 rvs complex [cytoplasm] | several | - | - | -
r_0099_fwd_complex_formation | KLMA_70261_folding [mitochondrial membrane] => r 0099 fwd complex [cytoplasm] | several | - | - | -
r_0099_rvs_complex_formation | KLMA_70261_folding [mitochondrial membrane] => r 0099 rvs complex [cytoplasm] | several | - | - | -
r_0100_fwd_complex_formation | KLMA_70261_folding [mitochondrial membrane] => r 0100 fwd complex [cytoplasm] | several | - | - | -
r_0100_rvs_complex_formation | KLMA_70261_folding [mitochondrial membrane] => r 0100 rvs complex [cytoplasm] | several | - | - | -
r_0113_1_fwd_complex_formation | KLMA_40343_folding [endoplasmic reticulum] => r 0113 1 fwd complex [cytoplasm] | several | - | - | -
r_0113_1_rvs_complex_formation | KLMA_40343_folding [endoplasmic reticulum] => r 0113 1 rvs complex [cytoplasm] | several | - | - | -
r_0113_3_fwd_complex_formation | KLMA_70262_folding [endoplasmic reticulum] => r 0113 3 fwd complex [cytoplasm] | several | - | - | -
r_0113_3_rvs_complex_formation | KLMA_70262_folding [endoplasmic reticulum] => r 0113 3 rvs complex [cytoplasm] | several | - | - | -
r_0122_1_complex_formation | KLMA 10621 folding [mitochondrion] => r 0122 1 complex [cytoplasm] | several | - | - | -
r_0122_2_complex_formation | KLMA 30013 folding [mitochondrion] => r 0122 2 complex [cytoplasm] | several | - | - | -
r_0123_3_complex_formation | KLMA 50301 folding [mitochondrion] => r 0123 3 complex [cytoplasm] | several | - | - | -
r_0123_4_complex_formation | KLMA 60482 folding [mitochondrion] => r 0123 4 complex [cytoplasm] | several | - | - | -
r_0125_complex_formation | KLMA 60335 folding [mitochondrion] => r 0125 complex [cytoplasm] | several | - | - | -
r_0126_complex_formation | KLMA 60335 folding [mitochondrion] => r 0126 complex [cytoplasm] | several | - | - | -
r_0127_complex_formation | KLMA 60335 folding [mitochondrion] => r 0127 complex [cytoplasm] | several | - | - | -
r_0129_complex_formation | KLMA 60243 folding [peroxisome] => r 0129 complex [cytoplasm] | several | - | - | -
r_0130_fwd_complex_formation | KLMA 30243 folding [mitochondrion] => r 0130 fwd complex [cytoplasm] | several | - | - | -
r_0130_rvs_complex_formation | KLMA 30243 folding [mitochondrion] => r 0130 rvs complex [cytoplasm] | several | - | - | -
r_0132_fwd_complex_formation | KLMA 60462 folding [mitochondrion] => r 0132 fwd complex [cytoplasm] | several | - | - | -
r_0132_rvs_complex_formation | KLMA 60462 folding [mitochondrion] => r 0132 rvs complex [cytoplasm] | several | - | - | -
r_0134_1_complex_formation | KLMA 60401 folding [peroxisome] => r 0134 1 complex [cytoplasm] | several | - | - | -
r_0136_2_fwd_complex_formation | KLMA 70429 folding [mitochondrion] => r 0136 2 fwd complex [cytoplasm] | several | - | - | -
r_0136_2_rvs_complex_formation | KLMA 70429 folding [mitochondrion] => r 0136 2 rvs complex [cytoplasm] | several | - | - | -
r_0138_1_fwd_complex_formation | KLMA 20105 folding [mitochondrion] => r 0138 1 fwd complex [cytoplasm] | several | - | - | -
r_0138_1_rvs_complex_formation | KLMA 20105 folding [mitochondrion] => r 0138 1 rvs complex [cytoplasm] | several | - | - | -
r_0138_2_fwd_complex_formation | KLMA 70444 folding [mitochondrion] => r 0138 2 fwd complex [cytoplasm] | several | - | - | -
r_0138_2_rvs_complex_formation | KLMA 70444 folding [mitochondrion] => r 0138 2 rvs complex [cytoplasm] | several | - | - | -
r_0140_complex_formation | KLMA 70443 folding [mitochondrion] => r 0140 complex [cytoplasm] | several | - | - | -
r_0141_1_fwd_complex_formation | KLMA 10153 folding [mitochondrion] => r 0141 1 fwd complex [cytoplasm] | several | - | - | -
r_0141_1_rvs_complex_formation | KLMA 10153 folding [mitochondrion] => r 0141 1 rvs complex [cytoplasm] | several | - | - | -
r_0141_2_fwd_complex_formation | KLMA 30312 folding [mitochondrion] => r 0141 2 fwd complex [cytoplasm] | several | - | - | -
r_0141_2_rvs_complex_formation | KLMA 30312 folding [mitochondrion] => r 0141 2 rvs complex [cytoplasm] | several | - | - | -
r_0144_1_complex_formation | KLMA 30105 folding [mitochondrion] => r 0144 1 complex [cytoplasm] | several | - | - | -
r_0144_2_complex_formation | KLMA 30148 folding [mitochondrion] => r 0144 2 complex [cytoplasm] | several | - | - | -
r_0145_complex_formation | KLMA 30105 folding [mitochondrion] + KLMA 30148 folding [mitochondrion] => r 0145 complex [cytoplasm] | several | - | - | -
r_0147_1_complex_formation | KLMA_30028_folding [endoplasmic reticulum] => r 0147 1 complex [cytoplasm] | several | - | - | -
r_0150_1_complex_formation | KLMA_30028_folding [endoplasmic reticulum] => r 0150 1 complex [cytoplasm] | several | - | - | -
r_0153_3_complex_formation | KLMA_60281_folding [endoplasmic reticulum] => r 0153 3 complex [cytoplasm] | several | - | - | -
r_0163_1_complex_formation | KLMA 60401 folding [peroxisome] => r 0163 1 complex [cytoplasm] | several | - | - | -
r_0167_2_fwd_complex_formation | KLMA 40624 folding [mitochondrion] => r 0167 2 fwd complex [cytoplasm] | several | - | - | -
r_0167_2_rvs_complex_formation | KLMA 40624 folding [mitochondrion] => r 0167 2 rvs complex [cytoplasm] | several | - | - | -
r_0168_2_fwd_complex_formation | KLMA 40624 folding [mitochondrion] => r 0168 2 fwd complex [cytoplasm] | several | - | - | -
r_0168_2_rvs_complex_formation | KLMA 40624 folding [mitochondrion] => r 0168 2 rvs complex [cytoplasm] | several | - | - | -
r_0169_1_complex_formation | KLMA 50231 folding [mitochondrion] => r 0169 1 complex [cytoplasm] | several | - | - | -
r_0169_2_complex_formation | KLMA 50333 folding [mitochondrion] => r 0169 2 complex [cytoplasm] | several | - | - | -
r_0170_1_complex_formation | KLMA 50231 folding [mitochondrion] => r 0170 1 complex [cytoplasm] | several | - | - | -
r_0170_2_complex_formation | KLMA 50333 folding [mitochondrion] => r 0170 2 complex [cytoplasm] | several | - | - | -
r_0171_fwd_complex_formation | KLMA 30325 folding [peroxisome] => r 0171 fwd complex [cytoplasm] | several | - | - | -
r_0171_rvs_complex_formation | KLMA 30325 folding [peroxisome] => r 0171 rvs complex [cytoplasm] | several | - | - | -
r_0175_11_complex_formation | KLMA_70307_folding [mitochondrial membrane] => r 0175 11 complex [cytoplasm] | several | - | - | -
r_0175_4_complex_formation | KLMA 80159 folding [mitochondrion] => r 0175 4 complex [cytoplasm] | several | - | - | -
r_0179_2_complex_formation | KLMA 20263 folding [peroxisome] => r 0179 2 complex [cytoplasm] | several | - | - | -
r_0180_2_complex_formation | KLMA 20263 folding [peroxisome] => r 0180 2 complex [cytoplasm] | several | - | - | -
r_0182_fwd_complex_formation | KLMA_30107_folding [endoplasmic reticulum] => r 0182 fwd complex [cytoplasm] | several | - | - | -
r_0182_rvs_complex_formation | KLMA_30107_folding [endoplasmic reticulum] => r 0182 rvs complex [cytoplasm] | several | - | - | -
r_0183_1_fwd_complex_formation | KLMA 70426 folding [peroxisome] => r 0183 1 fwd complex [cytoplasm] | several | - | - | -
r_0183_1_rvs_complex_formation | KLMA 70426 folding [peroxisome] => r 0183 1 rvs complex [cytoplasm] | several | - | - | -

Subsystem: Transport